One subsystem of Serinicoccus-marinus (paromita98/RECONSTRUCTION-OF-GENOME-SCALE-METABOLIC-MODEL), a genome-scale metabolic model of Serinicoccus marinus: 3 reactions.

reaction | equation | compartment | EC | gene rule | PMID
Geranylgeranyl-diphosphate:geranylgeranyl-diphosphate geranylgeranyltransferase | 2 Geranylgeranyl diphosphate -> PPi + H+ + Prephytoene diphosphate | cytosol | 2.5.1.32 | - | -
prephytoene diphosphate:geranylgeranyl-diphosphate geranylgeranyltransferase | Prephytoene diphosphate -> PPi + H+ + 15-cis-Phytoene | cytosol | 2.5.1.32 | - | -
prephytoene diphosphate:geranylgeranyl-diphosphate geranylgeranyltransferase | Prephytoene diphosphate -> PPi + H+ + Phytoene | cytosol | 2.5.1.32 | - | -

Subsystem: neurosporene biosynthesis